Cell wall biosynthesis in Staphylococcus aureus M0799
Subsystem of AGORA2 Staphylococcus aureus M0799, a genome-scale metabolic model of Staphylococcus aureus M0799, version 2.01. It holds 74 reactions and 32 genes.

1. CDP-glycerol polyglycerophosphate glycerophosphotransferase (CDPGLYCGPT)
   N-Acetyl-beta-D-mannosaminyl-1,4-N-acetyl-D- glucosaminyldiphosphoundecaprenol + 45 CDPglycerol <=> 45 CMP + 45 proton + Prenol-45n teichoic acid  (cytosol)
   Genes: U3I_RS11180 and unknown gene

2. D-alanine-polyphosphoribitol ligase (ALAPGPL)
   45 D-alanine + 45 ATP + Prenol-45n teichoic acid => 45 AMP + 45 Water + 45 Diphosphate + Prenol-45n teichoic acid-alanine substituted  (cytosol)
   Genes: U3I_RS12530 and U3I_RS12535 and U3I_RS12540 and U3I_RS12525

3. Teichoic acid D-alanine substituted export (TECAAE)
   Peptidoglycan polymer (n-1 subunits) + Prenol-45n teichoic acid-alanine substituted <=> glycerol teichoic acid (n=45), linked, D-ala substituted + Undecaprenyl phosphate  (cytosol)
   Genes: (U3I_RS11170 or U3I_RS17890) and (U3I_RS11175 or U3I_RS17885)

4. UDP-N-acetylglucosamine:undecaprenylphosphate N-acetylglucosamine -1-phosphate transferase (ACGAMT), EC 2.7.8.33
   UDP-N-acetyl-alpha-D-glucosamine(2-) + Undecaprenyl phosphate => UMP + Undecaprenyl diphospho N-acetyl-glucosamine  (cytosol)
   Genes: U3I_RS11715

5. Minor teichoic acid synthesis (n=30) (TECA4S)
   Water + 30 UDP-N-acetyl-D-galactosamine(2-) + 30 UDPglucose <=> minor teichoic acid (acetylgalactosamine glucose phosphate, n=30) + 30 UDP + 30 UMP  (cytosol)

6. teichuronic acid n=45 unlinked GalNAc-GlcA repeated (TEICH45)
   45 UDP-N-acetyl-D-galactosamine(2-) + 45 UDP-D-glucuronate <=> 45 proton + teichuronic acid (GlcA + GalNac, 45 repeating unit) + 45 UDP + 45 UMP  (cytosol)
   Genes: unknown genes and U3I_RS08545 and unknown gene

7. phospho-N-acetylmuramoyl-pentapeptide-transferase (gamma-glutamate) (PAPPT2), EC 2.7.8.13
   UDP-N-acetylmuramoyl-L-alanyl-gamma-D-glutamyl-L-lysyl-D-alanyl-D-alanine + Undecaprenyl phosphate => Undecaprenyl-diphospho-N-acetylmuramoyl-L-alanyl-gamma-D-glutamyl-L-lysyl-D-alanyl-D-alanine + UMP  (cytosol)
   Genes: U3I_RS13840

8. UDP-N-acetylglucosamine-N-acetylmuramyl-(pentapeptide)pyrophosphoryl-undecaprenol N-acetylglucosamine transferase (UAGPT2), EC 2.4.1.227
   Undecaprenyl-diphospho-N-acetylmuramoyl-L-alanyl-gamma-D-glutamyl-L-lysyl-D-alanyl-D-alanine + UDP-N-acetyl-alpha-D-glucosamine(2-) => proton + Undecaprenyl-diphospho-N-acetylmuramoyl-(N-acetylglucosamine)-L-alanyl-gamma-D-glutamyl-L-lysyl-D-alanyl-D-alanine + UDP  (cytosol)
   Genes: U3I_RS15280

9. glutamine synthetase (uaaGgla) (GLNSP2), EC 6.3.1.2
   ATP + Ammonium + Undecaprenyl-diphospho-N-acetylmuramoyl-(N-acetylglucosamine)-L-alanyl-gamma-D-glutamyl-L-lysyl-D-alanyl-D-alanine => ADP + proton + hydrogenphosphate + Undecaprenyl-diphospho-N-acetylmuramoyl-(N-acetylglucosamine)-L-alanyl-D-isoglutaminyl-L-lysyl-D-alanyl-D-alanine  (cytosol)
   Genes: U3I_RS14740

10. phospho-N-acetylmuramoyl-pentapeptide-transferase (meso-2,6-diaminopimelate) (PAPPT3), EC 2.7.8.13
   Undecaprenyl phosphate + UDP-N-acetylmuramoyl-L-alanyl-D-glutamyl-meso-2,6-diaminopimeloyl-D-alanyl-D-alanine => Undecaprenyl-diphospho-N-acetylmuramoyl-L-alanyl-D-glutamyl-meso-2,6-diaminopimeloyl-D-alanyl-D-alanine + UMP  (cytosol)
   Genes: U3I_RS13840

11. UDP-N-acetylglucosamine-N-acetylmuramyl-(pentapeptide)pyrophosphoryl-undecaprenol N-acetylglucosamine transferase (UAGPT3), EC 2.4.1.227
   UDP-N-acetyl-alpha-D-glucosamine(2-) + Undecaprenyl-diphospho-N-acetylmuramoyl-L-alanyl-D-glutamyl-meso-2,6-diaminopimeloyl-D-alanyl-D-alanine => proton + Undecaprenyl-diphospho-N-acetylmuramoyl-(N-acetylglucosamine)-L-ala-D-glu-meso-2,6-diaminopimeloyl-D-ala-D-ala + UDP  (cytosol)
   Genes: U3I_RS15280

12. glutamine synthetase (uaagmda) (GLNSP3), EC 6.3.1.2
   ATP + Ammonium + Undecaprenyl-diphospho-N-acetylmuramoyl-(N-acetylglucosamine)-L-ala-D-glu-meso-2,6-diaminopimeloyl-D-ala-D-ala => ADP + proton + hydrogenphosphate + Undecaprenyl-diphospho-N-acetylmuramoyl-(N-acetylglucosamine)-L-alanyl-D-glutaminyl-meso-2,6-diaminopimeloyl-D-alanyl-D-alanine  (cytosol)
   Genes: U3I_RS14740

13. Peptidoglycan subunit synthesis (PEPGLY)
   Peptidoglycan polymer (n-1 subunits) + proton + Undecaprenyl-diphospho-N-acetylmuramoyl-(N-acetylglucosamine)-L-ala-D-glu-meso-2,6-diaminopimeloyl-D-ala-D-ala => Peptidoglycan polymer (n subunits) + Carbon dioxide + Undecaprenyl diphosphate  (cytosol)
   Genes: U3I_RS15430 or U3I_RS17025

14. undecaprenyl-diphosphatase (UDCPDP), EC 3.6.1.27
   Water + Undecaprenyl diphosphate => proton + hydrogenphosphate + Undecaprenyl phosphate  (cytosol)
   Genes: U3I_RS11400

15. Teichoic acid glucose substituted export (TECAGE)
   Peptidoglycan polymer (n-1 subunits) + Prenol-45n teichoic acid-glucose substituted <=> glycerol teichoic acid (n=45), linked, glucose substituted + Undecaprenyl phosphate  (cytosol)
   Genes: (U3I_RS17885 or U3I_RS11175) and (U3I_RS11170 or U3I_RS17890)

16. Teichoic acid unsubstituted export (TECAUE)
   Peptidoglycan polymer (n-1 subunits) + Prenol-45n teichoic acid <=> glycerol teichoic acid (n=45), linked, unsubstituted + Undecaprenyl phosphate  (cytosol)
   Genes: (U3I_RS11175 or U3I_RS17885) and (U3I_RS17890 or U3I_RS11170)

17. Polyglycerol-phosphate alpha-glucosyltransferase (PGPGT)
   Prenol-45n teichoic acid + 45 UDPglucose <=> 45 proton + Prenol-45n teichoic acid-glucose substituted + 45 UDP  (cytosol)
   Genes: U3I_RS10820 or U3I_RS10815 or U3I_RS18640

18. glucosamine-1-phosphate N-acetyltransferase (G1PACT), EC 2.3.1.157
   Acetyl-CoA + D-Glucosamine 1-phosphate => N-Acetyl-D-glucosamine 1-phosphate + Coenzyme A + proton  (cytosol)
   Genes: 1158698.3.1240_5_4.peg

19. glutamine synthetase (uaaAgld) (GLNSP1), EC 6.3.1.2
   ATP + Ammonium + Undecaprenyl-diphospho-N-acetylmuramoyl-(N-acetylglucosamine)-L-alanyl-D-glutamyl-L-lysyl-D-alanyl-D-alanine => ADP + proton + hydrogenphosphate + Undecaprenyl-diphospho-N-acetylmuramoyl-(N-acetylglucosamine)-L-alanyl-D-glutaminyl-L-lysyl-D-alanyl-D-alanine  (cytosol)
   Genes: U3I_RS14740

20. Hexadecanoyl(palmitoyl)-glycerol-3-phosphate O-acyltransferase (HDG3PACT)
   Glycerol 3-phosphate + fa6coa,Iso-C16:0 CoA Isohexadecanoyl-CoA <=> 1-hexadecanoyl-sn-glycerol 3-phosphate + Coenzyme A  (cytosol)
   Genes: U3I_RS14965 and U3I_RS14070

21. isoheptadecanoyl-UDP-glucosyltransferase (monoglucosyl) (IHDUDPMG)
   1,2-Diisoheptadecanoyl-sn-glycerol + UDPglucose <=> proton + Monoglucosyl-1,2 diisoheptadecanoylglycerol + UDP  (cytosol)
   Genes: U3I_RS12940

22. isoheptadecanoyl-UDP-glucosyltransferase (diglucosyl) (IHDUDPG)
   Monoglucosyl-1,2 diisoheptadecanoylglycerol + UDPglucose <=> Diglucosyl-1,2 diisoheptadecanoylglycerol + proton + UDP  (cytosol)
   Genes: U3I_RS12940

23. isoheptadecanoyl-lipoteichoic acid synthesis (n=24), linked, unsubstituted (TECA1SI17), EC 2.7.8.12
   24 CDPglycerol + Diglucosyl-1,2 diisoheptadecanoylglycerol <=> 24 CMP + 24 proton + Isoheptadecanoyllipoteichoic acid (n=24), linked, unsubstituted  (cytosol)

24. Isoheptadecanoyl-lipoteichoic acid synthesis n=24 linked glucose substituted (TECA2SI17)
   Isoheptadecanoyllipoteichoic acid (n=24), linked, unsubstituted + 24 UDPglucose <=> 24 proton + Isoheptadecanoyllipoteichoic acid (n=24), linked, glucose substituted + 24 UDP  (cytosol)
   Genes: U3I_RS18640 or U3I_RS10815 or U3I_RS10820

25. Isoheptadecanoyl-lipoteichoic acid synthesis n=24 unlinked D-alanine substituted (TECA3SI17)
   24 D-alanine + 24 ATP + Isoheptadecanoyllipoteichoic acid (n=24), linked, unsubstituted => 24 AMP + 24 Water + Isoheptadecanoyllipoteichoic acid (n=24), linked, D-alanine substituted + 24 Diphosphate  (cytosol)
   Genes: U3I_RS12540

26. isoheptadecanoyl-lipoteichoic acid synthesis (n=24), linked, N-acetylglucosamine substituted (TECA5SI17), EC 2.7.8.-
   Isoheptadecanoyllipoteichoic acid (n=24), linked, unsubstituted + 24 UDP-N-acetyl-alpha-D-glucosamine(2-) <=> 24 proton + Isoheptadecanoyllipoteichoic acid (n=24), linked, N-acetyl-D-glucosamine + 24 UDP  (cytosol)
   Genes: U3I_RS11715

27. isopentadecanoyl-UDP-glucosyltransferase (monoglucosyl) (IPDUDPMG)
   1,2-Diisopentadecanoyl-sn-glycerol + UDPglucose <=> proton + Monoglucosyl-1,2 diisopentadecanoylglycerol + UDP  (cytosol)
   Genes: U3I_RS12940

28. isopentadecanoyl-UDP-glucosyltransferase (diglucosyl) (IPDUDPG)
   Monoglucosyl-1,2 diisopentadecanoylglycerol + UDPglucose <=> Diglucosyl-1,2 diisopentadecanoylglycerol + proton + UDP  (cytosol)
   Genes: U3I_RS12940

29. isotetradecanoyl-UDP-glucosyltransferase (monoglucosyl) (ITDUDPMG)
   1,2-Diisotetradecanoyl-sn-glycerol + UDPglucose <=> proton + Monoglucosyl-1,2 diisotetradecanoylglycerol + UDP  (cytosol)
   Genes: U3I_RS12940

30. isotetradecanoyl-UDP-glucosyltransferase (diglucosyl) (ITDUDPG)
   Monoglucosyl-1,2 diisotetradecanoylglycerol + UDPglucose <=> Diglucosyl-1,2 diisotetradecanoylglycerol + proton + UDP  (cytosol)
   Genes: U3I_RS12940

31. isohexadecanoyl-UDP-glucosyltransferase (monoglucosyl) (IXDUDPMG)
   1,2-Diisohexadecanoyl-sn-glycerol + UDPglucose <=> proton + Monoglucosyl-1,2 diisohexadecanoylglycerol + UDP  (cytosol)
   Genes: U3I_RS12940

32. isohexadecanoyl-UDP-glucosyltransferase (diglucosyl) (IXDUDPG)
   Monoglucosyl-1,2 diisohexadecanoylglycerol + UDPglucose <=> Diglucosyl-1,2 diisohexadecanoylglycerol + proton + UDP  (cytosol)
   Genes: U3I_RS12940

33. Myristoyl-UDP-glucosyltransferase monoglucosyl (MUDPMGT)
   1,2-Diacyl-sn-glycerol (ditetradecanoyl, n-C14:0) + UDPglucose <=> proton + Monoglucosyl-1,2 dimyristoylglycerol + UDP  (cytosol)
   Genes: U3I_RS12940

34. Myristoyl-UDP-glucosyltransferase diglucosyl (MUDPDGT)
   Monoglucosyl-1,2 dimyristoylglycerol + UDPglucose <=> Diglucosyl-1,2 dimyristoylglycerol + proton + UDP  (cytosol)
   Genes: U3I_RS12940

35. phosphoglucosamine mutase (PGAMT), EC 5.4.2.10
   D-Glucosamine 1-phosphate <=> D-Glucosamine 6-phosphate  (cytosol)
   Genes: 1158698.3.226_3.peg or 1158698.3.553_3.peg

36. Palmitoyl-UDP-glucosyltransferase monoglucosyl (PUDPMGT)
   1,2-Diacyl-sn-glycerol (dihexadecanoyl, n-C16:0) + UDPglucose <=> proton + Monoglucosyl-1,2 dipalmitoylglycerol + UDP  (cytosol)
   Genes: U3I_RS12940

37. Palmitoyl-UDP-glucosyltransferase diglucosyl (PUDPDGT)
   Monoglucosyl-1,2 dipalmitoylglycerol + UDPglucose <=> Diglucosyl-1,2 dipalmitoylglycerol + proton + UDP  (cytosol)
   Genes: U3I_RS12940

38. Stearoyl-glycerol-3-phosphate O-acyltransferase (SGAT)
   Glycerol 3-phosphate + Stearoyl-CoA (n-C18:0CoA) => 1-octadecanoyl-sn-glycerol 3-phosphate + Coenzyme A  (cytosol)
   Genes: U3I_RS14965 and U3I_RS14070

39. Stearoyl-UDP-glucosyltransferase monoglucosyl (SUDPMGT)
   1,2-Diacyl-sn-glycerol (dioctadecanoyl, n-C18:0) + UDPglucose => proton + Monoglucosyl-1,2 distearoylglycerol + UDP  (cytosol)
   Genes: U3I_RS12940

40. Stearoyl-UDP-glucosyltransferase diglucosyl (SUDPDGT)
   Monoglucosyl-1,2 distearoylglycerol + UDPglucose => Diglucosyl-1,2 distearoylglycerol + proton + UDP  (cytosol)
   Genes: U3I_RS12940

41. stearoyl-lipoteichoic acid synthesis (n=24), linked, unsubstituted (TECA1S180), EC 2.7.8.12
   24 CDPglycerol + Diglucosyl-1,2 distearoylglycerol <=> 24 CMP + 24 proton + Stearoyllipoteichoic acid (n=24), linked, unsubstituted  (cytosol)

42. Stearoyl-lipoteichoic acsd synthesis n=24 linked glucose substituted (TECA2S180)
   Stearoyllipoteichoic acid (n=24), linked, unsubstituted + 24 UDPglucose <=> 24 proton + Stearoyllipoteichoic acid (n=24), linked, glucose substituted + 24 UDP  (cytosol)
   Genes: U3I_RS10815 or U3I_RS10820 or U3I_RS18640

43. Stearoyl-lipoteichoic acid synthesis n=24 unlinked D-alanine substituted (TECA3S180)
   24 D-alanine + 24 ATP + Stearoyllipoteichoic acid (n=24), linked, unsubstituted => 24 AMP + 24 Water + 24 Diphosphate + Stearoyllipoteichoic acid (n=24), linked, D-alanine substituted  (cytosol)
   Genes: U3I_RS12540

44. stearoyl-lipoteichoic acid synthesis (n=24), linked, N-acetylglucosamine substituted (TECA5S180), EC 2.7.8.-
   Stearoyllipoteichoic acid (n=24), linked, unsubstituted + 24 UDP-N-acetyl-alpha-D-glucosamine(2-) <=> 24 proton + Stearoyllipoteichoic acid (n=24), linked, N-acetyl-D-glucosamine + 24 UDP  (cytosol)
   Genes: U3I_RS11715

45. Tetradecanoyl-CoA(myristoyl)-glycerol-3-phosphate O-acyltransferase (TDG3PACT)
   Glycerol 3-phosphate + Tetradecanoyl-CoA (n-C14:0CoA) <=> 1-tetradecanoyl-sn-glycerol 3-phosphate + Coenzyme A  (cytosol)
   Genes: U3I_RS14070 and U3I_RS14965

46. anteisoheptadecanoyl-lipoteichoic acid synthesis (n=24), linked, unsubstituted (TECA1SAI17), EC 2.7.8.12
   24 CDPglycerol + Diglucosyl-1,2 dianteisoheptadecanoylglycerol <=> Anteisoheptadecanoyllipoteichoic acid (n=24), linked, unsubstituted + 24 CMP + 24 proton  (cytosol)

47. Anteisoheptadecanoyl-lipoteichoic acid synthesis n=24 linked glucose substituted (TECA2SAI17)
   Anteisoheptadecanoyllipoteichoic acid (n=24), linked, unsubstituted + 24 UDPglucose <=> Anteisoheptadecanoyllipoteichoic acid (n=24), linked, glucose substituted + 24 proton + 24 UDP  (cytosol)
   Genes: U3I_RS10820 or U3I_RS10815 or U3I_RS18640

48. Anteisoheptadecanoyl-lipoteichoic acid synthesis n=24 unlinked D-alanine substituted (TECA3SAI17)
   Anteisoheptadecanoyllipoteichoic acid (n=24), linked, unsubstituted + 24 D-alanine + 24 ATP => Anteisoheptadecanoyllipoteichoic acid (n=24), linked, D-alanine substituted + 24 AMP + 24 Water + 24 Diphosphate  (cytosol)
   Genes: U3I_RS12540

49. anteisoheptadecanoyl-lipoteichoic acid synthesis (n=24), linked, N-acetylglucosamine substituted (TECA5SAI17), EC 2.7.8.-
   Anteisoheptadecanoyllipoteichoic acid (n=24), linked, unsubstituted + 24 UDP-N-acetyl-alpha-D-glucosamine(2-) <=> Anteisoheptadecanoyllipoteichoic acid (n=24), linked, N-acetyl-D-glucosamine + 24 proton + 24 UDP  (cytosol)
   Genes: U3I_RS11715

50. Myristoyl-lipoteichoic acid synthesis n=24 linked glucose substituted (TECA2S140)
   Myristoyllipoteichoic acid (n=24), linked, unsubstituted + 24 UDPglucose <=> 24 proton + Myristoyllipoteichoic acid (n=24), linked, glucose substituted + 24 UDP  (cytosol)
   Genes: U3I_RS10815 or U3I_RS10820 or U3I_RS18640

51. Palmitoyl-lipoteichoic acid synthesis n=24 linked glucose substituted (TECA2S160)
   Palmitoyllipoteichoic acid (n=24), linked, unsubstituted + 24 UDPglucose <=> 24 proton + Palmitoyllipoteichoic acid (n=24), linked, glucose substituted + 24 UDP  (cytosol)
   Genes: U3I_RS10815 or U3I_RS10820 or U3I_RS18640

52. Anteisopentadecanoyl-lipoteichoic acid synthesis n=24 linked glucose substituted (TECA2SAI15)
   Anteisopentadecanoyllipoteichoic acid (n=24), linked, unsubstituted + 24 UDPglucose <=> Anteisopentadecanoyllipoteichoic acid (n=24), linked, glucose substituted + 24 proton + 24 UDP  (cytosol)
   Genes: U3I_RS18640 or U3I_RS10820 or U3I_RS10815

53. Isotetradecanoyl-lipoteichoic acid synthesis n=24 linked glucose substituted (TECA2SI14)
   Isotetradecanoyllipoteichoic acid (n=24), linked, unsubstituted + 24 UDPglucose <=> 24 proton + Isotetradecanoyllipoteichoic acid (n=24), linked, glucose substituted + 24 UDP  (cytosol)
   Genes: U3I_RS10815 or U3I_RS10820 or U3I_RS18640

54. Isopentadecanoyl-lipoteichoic acid synthesis n=24 linked glucose substituted (TECA2SI15)
   Isopentadecanoyllipoteichoic acid (n=24), linked, unsubstituted + 24 UDPglucose <=> 24 proton + Isopentadecanoyllipoteichoic acid (n=24), linked, glucose substituted + 24 UDP  (cytosol)
   Genes: U3I_RS10820 or U3I_RS10815 or U3I_RS18640

55. Isohexadecanoyl-lipoteichoic acid synthesis n=24 linked glucose substituted (TECA2SI16)
   Isohexadecanoyllipoteichoic acid (n=24), linked, unsubstituted + 24 UDPglucose <=> 24 proton + Isohexadecanoyllipoteichoic acid (n=24), linked, glucose substituted + 24 UDP  (cytosol)
   Genes: U3I_RS18640 or U3I_RS10815 or U3I_RS10820

56. Myristoyl-lipoteichoic acid synthesis n=24 unlinked D-alanine substituted (TECA3S140)
   24 D-alanine + 24 ATP + Myristoyllipoteichoic acid (n=24), linked, unsubstituted => 24 AMP + 24 Water + Myristoyllipoteichoic acid (n=24), linked, D-alanine substituted + 24 Diphosphate  (cytosol)
   Genes: U3I_RS12540

57. Palmitoyl-lipoteichoic acid synthesis n=24 unlinked D-alanine substituted (TECA3S160)
   24 D-alanine + 24 ATP + Palmitoyllipoteichoic acid (n=24), linked, unsubstituted => 24 AMP + 24 Water + Palmitoyllipoteichoic acid (n=24), linked, D-alanine substituted + 24 Diphosphate  (cytosol)
   Genes: U3I_RS12540

58. Anteisopentadecanoyl-lipoteichoic acid synthesis n=24 unlinked D-alanine substituted (TECA3SAI15)
   Anteisopentadecanoyllipoteichoic acid (n=24), linked, unsubstituted + 24 D-alanine + 24 ATP => Anteisopentadecanoyllipoteichoic acid (n=24), linked, D-alanine substituted + 24 AMP + 24 Water + 24 Diphosphate  (cytosol)
   Genes: U3I_RS12540

59. Isotetradecanoyl-lipoteichoic acid synthesis n=24 unlinked D-alanine substituted (TECA3SI14)
   24 D-alanine + 24 ATP + Isotetradecanoyllipoteichoic acid (n=24), linked, unsubstituted => 24 AMP + 24 Water + Isotetradecanoyllipoteichoic acid (n=24), linked, D-alanine substituted + 24 Diphosphate  (cytosol)
   Genes: U3I_RS12540

60. Isopentadecanoyl-lipoteichoic acid synthesis n=24 unlinked D-alanine substituted (TECA3SI15)
   24 D-alanine + 24 ATP + Isopentadecanoyllipoteichoic acid (n=24), linked, unsubstituted => 24 AMP + 24 Water + Isopentadecanoyllipoteichoic acid (n=24), linked, D-alanine substituted + 24 Diphosphate  (cytosol)
   Genes: U3I_RS12540

61. Isohexadecanoyl-lipoteichoic acid synthesis n=24 unlinked D-alanine substituted (TECA3SI16)
   24 D-alanine + 24 ATP + Isohexadecanoyllipoteichoic acid (n=24), linked, unsubstituted => 24 AMP + 24 Water + Isohexadecanoyllipoteichoic acid (n=24), linked, D-alanine substituted + 24 Diphosphate  (cytosol)
   Genes: U3I_RS12540

62. myristoyl-lipoteichoic acid synthesis (n=24), linked, N-acetylglucosamine substituted (TECA5S140), EC 2.7.8.-
   Myristoyllipoteichoic acid (n=24), linked, unsubstituted + 24 UDP-N-acetyl-alpha-D-glucosamine(2-) <=> 24 proton + Myristoyllipoteichoic acid (n=24), linked, N-acetyl-D-glucosamine + 24 UDP  (cytosol)
   Genes: U3I_RS11715

63. palmitoyl-lipoteichoic acid synthesis (n=24), linked, N-acetylglucosamine substituted (TECA5S160), EC 2.7.8.-
   Palmitoyllipoteichoic acid (n=24), linked, unsubstituted + 24 UDP-N-acetyl-alpha-D-glucosamine(2-) <=> 24 proton + Palmitoyllipoteichoic acid (n=24), linked, N-acetyl-D-glucosamine + 24 UDP  (cytosol)
   Genes: U3I_RS11715

64. anteisopentadecanoyl-lipoteichoic acid synthesis (n=24), linked, N-acetylglucosamine substituted (TECA5SAI15), EC 2.7.8.-
   Anteisopentadecanoyllipoteichoic acid (n=24), linked, unsubstituted + 24 UDP-N-acetyl-alpha-D-glucosamine(2-) <=> Anteisopentadecanoyllipoteichoic acid (n=24), linked, N-acetyl-D-glucosamine + 24 proton + 24 UDP  (cytosol)
   Genes: U3I_RS11715

65. isotetradecanoyl-lipoteichoic acid synthesis (n=24), linked, N-acetylglucosamine substituted (TECA5SI14), EC 2.7.8.-
   Isotetradecanoyllipoteichoic acid (n=24), linked, unsubstituted + 24 UDP-N-acetyl-alpha-D-glucosamine(2-) <=> 24 proton + Isotetradecanoyllipoteichoic acid (n=24), linked, N-acetyl-D-glucosamine + 24 UDP  (cytosol)
   Genes: U3I_RS11715

66. isopentadecanoyl-lipoteichoic acid synthesis (n=24), linked, N-acetylglucosamine substituted (TECA5SI15), EC 2.7.8.-
   Isopentadecanoyllipoteichoic acid (n=24), linked, unsubstituted + 24 UDP-N-acetyl-alpha-D-glucosamine(2-) <=> 24 proton + Isopentadecanoyllipoteichoic acid (n=24), linked, N-acetyl-D-glucosamine + 24 UDP  (cytosol)
   Genes: U3I_RS11715

67. isohexadecanoyl-lipoteichoic acid synthesis (n=24), linked, N-acetylglucosamine substituted (TECA5SI16), EC 2.7.8.-
   Isohexadecanoyllipoteichoic acid (n=24), linked, unsubstituted + 24 UDP-N-acetyl-alpha-D-glucosamine(2-) <=> 24 proton + Isohexadecanoyllipoteichoic acid (n=24), linked, N-acetyl-D-glucosamine + 24 UDP  (cytosol)
   Genes: U3I_RS11715

68. UDP-N-acetylenolpyruvoylglucosamine reductase (UAPGR), EC 1.1.1.158
   proton + Nicotinamide adenine dinucleotide phosphate - reduced + UDP-N-acetyl-3-O-(1-carboxyvinyl)-D-glucosamine => Nicotinamide adenine dinucleotide phosphate + UDP-N-acetylmuramate  (cytosol)
   Genes: U3I_RS11670

69. UDP-N-acetylmuramoyl-L-alanine synthetase (UAMAS), EC 6.3.2.8
   L-alanine + ATP + UDP-N-acetylmuramate => ADP + proton + hydrogenphosphate + UDP-N-acetylmuramoyl-L-alanine  (cytosol)
   Genes: U3I_RS17075

70. UDP-N-acetylmuramoyl-L-alanyl-D-glutamate synthetase (UAMAGS), EC 6.3.2.9
   ATP + D-Glutamate + UDP-N-acetylmuramoyl-L-alanine => ADP + proton + hydrogenphosphate + UDP-N-acetylmuramoyl-L-alanyl-D-glutamate  (cytosol)
   Genes: U3I_RS13845

71. UDP-N-acetylmuramoyl-L-alanyl-D-glutamyl-meso-2,6-diaminopimelate synthetase (UAAGDS), EC 6.3.2.13
   meso-2,6-Diaminoheptanedioate + ATP + UDP-N-acetylmuramoyl-L-alanyl-D-glutamate => ADP + proton + hydrogenphosphate + UDP-N-acetylmuramoyl-L-alanyl-D-gamma-glutamyl-meso-2,6-diaminopimelate  (cytosol)

72. UDP-N-acetylmuramoyl-L-alanyl-D-glutamyl-meso-2,6-diaminopimeloyl-D-alanyl-D-alanine synthetase (UGMDDS), EC 6.3.2.15
   D-Alanyl-D-alanine + ATP + UDP-N-acetylmuramoyl-L-alanyl-D-gamma-glutamyl-meso-2,6-diaminopimelate => ADP + proton + hydrogenphosphate + UDP-N-acetylmuramoyl-L-alanyl-D-glutamyl-meso-2,6-diaminopimeloyl-D-alanyl-D-alanine  (cytosol)

73. Undecaprenyl diphosphate synthase (UDCPDPS), EC 2.5.1.31
   Farnesyl diphosphate + 8 Isopentenyl diphosphate => 8 Diphosphate + Undecaprenyl diphosphate  (cytosol)
   Genes: U3I_RS14500

74. URFGTT, EC 2.1.1.-
   2-Octaprenyl-6-methoxy-1,4-benzoquinone + S-Adenosyl-L-methionine => 2-Octaprenyl-3-methyl-6-methoxy-1,4-benzoquinone + S-Adenosyl-L-homocysteine + proton  (cytosol)
   Genes: 1158698.3.1031_13.peg or 1158698.3.2257_13.peg

Genes: U3I_RS11715, U3I_RS12530, U3I_RS12535, U3I_RS12540, U3I_RS12525, U3I_RS11180, 1158698.3.1240_5_4.peg, U3I_RS14740, U3I_RS14965, U3I_RS14070, U3I_RS12940, U3I_RS13840, U3I_RS15430, U3I_RS17025, 1158698.3.226_3.peg, 1158698.3.553_3.peg, U3I_RS10820, U3I_RS10815, U3I_RS18640, U3I_RS11170, U3I_RS17890, U3I_RS11175, U3I_RS17885, U3I_RS08545, U3I_RS15280, U3I_RS13845, U3I_RS17075, U3I_RS11670, U3I_RS11400, U3I_RS14500, 1158698.3.1031_13.peg, 1158698.3.2257_13.peg